A KEGG organism pathway
Organism: Cutibacterium acnes SK137 (Prokaryotes > Bacteria > Actinomycetota > Cutibacterium)
The steps and any description are KEGG's general ones. This genome's genes are matched to them by orthology.

[Reactions]
* trans-Cinnamate => cis-3-(3-Carboxyethenyl)-3,5-cyclohexadiene-1,2-diol. trans-Cinnamate + Oxygen + NADH + H+ <=> cis-3-(3-Carboxyethenyl)-3,5-cyclohexadiene-1,2-diol + NAD+ (R06783, EC 1.14.12.19). Catalysed by 3-phenylpropionate/trans-cinnamate dioxygenase ferredoxin component: HMPREF0675_4614.
* Phenylpropanoate => cis-3-(Carboxy-ethyl)-3,5-cyclo-hexadiene-1,2-diol. Phenylpropanoate + Oxygen + NADH + H+ <=> cis-3-(Carboxy-ethyl)-3,5-cyclo-hexadiene-1,2-diol + NAD+ (R06782, EC 1.14.12.19). Catalysed by 3-phenylpropionate/trans-cinnamate dioxygenase ferredoxin component: HMPREF0675_4614.
* 1-Hydroxymethylnaphthalene => 1-Naphthaldehyde. 1-Hydroxymethylnaphthalene + NAD+ <=> 1-Naphthaldehyde + NADH + H+ (R06917, EC 1.1.1.1). Catalysed by alcohol dehydrogenase, propanol-preferring: HMPREF0675_3591.
* (2-Naphthyl)methanol => 2-Naphthaldehyde. (2-Naphthyl)methanol + NAD+ <=> 2-Naphthaldehyde + NADH + H+ (R06927, EC 1.1.1.1). Catalysed by alcohol dehydrogenase, propanol-preferring: HMPREF0675_3591.

Name of this pathway: Degradation of aromatic compounds - Cutibacterium acnes SK137
KEGG pathway pak01220
Class: Pathway map
